O-glycan degradation in Streptococcus mutans A9
Subsystem of AGORA2 Streptococcus mutans A9, a genome-scale metabolic model of Streptococcus mutans A9, version 2.01. It holds 4 reactions and 1 gene.

reaction | equation | compartment | EC | gene rule | PMID
GD1BS: GD1b synthase | CMP-N-acetyl-beta-neuraminate(2-) + ganglioside GM1 <=> CMP + GD1b + H+ | cytosol | - | SMU54_RS04715 | -
GD2S: GD2 synthase | N-Acetyl-D-galactosaminyl-1,4-beta-N-acetylneuraminyl-2,3-alpha-D- galactosyl-1,4-beta-D-glucosylceramide + CMP-N-acetyl-beta-neuraminate(2-) <=> CMP + GD2 + H+ | cytosol | - | SMU54_RS04715 | -
GQ1S: GQ1 synthase | CMP-N-acetyl-beta-neuraminate(2-) + GT1a <=> CMP + GQ1 + H+ | cytosol | - | SMU54_RS04715 | -
GT1BS: GT1b synthase | CMP-N-acetyl-beta-neuraminate(2-) + N-acetylneuraminosyl-D-galactosyl-N-acetyl-D-galactosaminyl-(N-acetylneuraminosyl)-D-galactosyl-D-glucosylceramide dianion <=> CMP + GT1b + H+ | cytosol | - | SMU54_RS04715 | -